Path2Models BMID000000141897: Riboflavin metabolism
Organism: Halogeometricum borinquense (strain ATCC 700274 / DSM 11551 / JCM 10706 / PR3)
13 reactions and 17 genes.
The model assigns no subsystems; reactions are grouped by the KEGG pathway of their KEGG reaction, so a group may be only a fragment of its pathway. Arrows are two-way because the pipeline did not curate directions.

- H(+) + CDP + flavin mononucleotide ⇌ riboflavin + CTP(3-) in the intracellular. CTP:riboflavin 5'-phosphotransferase (EC 2.7.1.161), encoded by HBOR_RS13755 or MetaCyc_GCNS_2845_MONOMER. KEGG R08574.
- H(+) + riboflavin + 5-amino-6-(D-ribitylamino)uracil ⇌ H(+) + 2 6,7-dimethyl-8-(1-D-ribityl)lumazine in the intracellular. 6,7-Dimethyl-8-(1-D-ribityl)lumazine:6,7-dimethyl-8-(1-D-ribityl)lumazine 2,3-butanediyltransferase (EC 2.5.1.9), encoded by HBOR_RS13435 or MetaCyc_GCNS_2781_MONOMER or MetaCyc_GCNS_2150_MONOMER. KEGG R00066.
- H(+) + 6,7-dimethyl-8-(1-D-ribityl)lumazine + 2 H2O + phosphate ⇌ H(+) + 1-deoxy-L-glycero-tetrulose 4-phosphate + 5-amino-6-(D-ribitylamino)uracil in the intracellular. 5-amino-6-(D-ribitylamino)uracil butanedionetransferase (EC 2.5.1.78, 2.5.1.9), encoded by ribH or MetaCyc_GCNS_2150_MONOMER. KEGG R04457.
- 5-amino-6-(D-ribitylamino)uracil + phosphate ⇌ 5-amino-6-(5-phospho-D-ribitylamino)uracil + H2O in the intracellular. R07280 (EC 3.1.3.-), no gene assigned. KEGG R07280.
- H(+) + 1-deoxy-L-glycero-tetrulose 4-phosphate + formate ⇌ D-ribulose 5-phosphate(2-) in the intracellular. D-ribulose 5-phosphate formate-lyase (L-3,4-dihydroxybutan-2-one 4-phosphate-forming) (EC 4.1.99.12), encoded by ribB or MetaCyc_GCNS_2844_MONOMER. KEGG R07281.
- H(+) + flavin mononucleotide + ADP ⇌ riboflavin + ATP in the intracellular. ATP:riboflavin 5'-phosphotransferase (EC 2.7.1.26), encoded by HBOR_RS13755. KEGG R00549.
- 3 H2O + GTP ⇌ 2 H(+) + 2-amino-5-formylamino-6-(1-D-ribosylamino)pyrimidin-4(3H)-one 5'-phosphate + 2 phosphate in the intracellular. GTP 8,9-hydrolase (phosphate-forming) (EC 3.5.4.29), encoded by HBOR_RS09355 or MetaCyc_GCNS_760_MONOMER or MetaCyc_GCNS_1259_MONOMER or MetaCyc_GCNS_1885_MONOMER or MetaCyc_GCNS_1941_MONOMER. KEGG R07306.
- H2O + 2-amino-5-formylamino-6-(1-D-ribosylamino)pyrimidin-4(3H)-one 5'-phosphate ⇌ H(+) + formate + 2,5-diamino-4-hydroxy-6-(5-phosphonatoribosylamino)pyrimidine(3-) in the intracellular. 2-amino-5-formylamino-6-(5-phospho-D-ribosylamino)pyrimidin-4(3H)-one amidohydrolase (EC 3.5.1.102), no gene assigned. KEGG R09374.
- H(+) + NADH(2-) + 2,5-diamino-4-hydroxy-6-(5-phosphonatoribosylamino)pyrimidine(3-) ⇌ 2,5-diamino-6-(1-D-ribitylamino)pyrimidin-4(3H)-one 5'-phosphate + NAD(+) in the intracellular. 2,5-diamino-6-(5-phospho-D-ribitylamino)pyrimidin-4(3H)-one:NAD+ 1'-oxidoreductase (EC 1.1.1.302), encoded by HBOR_RS09115. KEGG R09375.
- H(+) + NADPH + 2,5-diamino-4-hydroxy-6-(5-phosphonatoribosylamino)pyrimidine(3-) ⇌ 2,5-diamino-6-(1-D-ribitylamino)pyrimidin-4(3H)-one 5'-phosphate + NADP(+) in the intracellular. 2,5-diamino-6-(5-phospho-D-ribitylamino)pyrimidin-4(3H)-one:NADP+ 1'-oxidoreductase (EC 1.1.1.302), encoded by HBOR_RS09115. KEGG R09376.
- 2 H(+) + NADH(2-) + flavin mononucleotide ⇌ FMNH2 + NAD(+) in the intracellular. FMNH2:NAD+ oxidoreductase (EC 1.5.1.-, 1.5.1.29, 1.5.1.39, 1.5.1.41, 1.5.1.42), encoded by MetaCyc_GCNS_2164_MONOMER or MetaCyc_GCNS_2203_MONOMER. KEGG R05705.
- 3 H2O + GTP ⇌ 2 H(+) + diphosphate(3-) + formate + 2,5-diamino-4-hydroxy-6-(5-phosphonatoribosylamino)pyrimidine(3-) in the intracellular. GTP 7,8-8,9-dihydrolase (diphosphate-forming) (EC 3.5.4.25), encoded by MetaCyc_GCNS_760_MONOMER or MetaCyc_GCNS_1259_MONOMER or MetaCyc_GCNS_1885_MONOMER. KEGG R00425.
- H(+) + ATP + flavin mononucleotide ⇌ diphosphate(3-) + FAD in the intracellular. ATP:FMN adenylyltransferase (EC 2.7.7.2), encoded by MetaCyc_GCNS_2193_MONOMER. KEGG R00161.

Genes: ribB, MetaCyc_GCNS_2844_MONOMER, ribH, MetaCyc_GCNS_2150_MONOMER, HBOR_RS13435, MetaCyc_GCNS_2781_MONOMER, HBOR_RS13755, MetaCyc_GCNS_2845_MONOMER, HBOR_RS09115, HBOR_RS09355, MetaCyc_GCNS_760_MONOMER, MetaCyc_GCNS_1259_MONOMER, MetaCyc_GCNS_1885_MONOMER, MetaCyc_GCNS_1941_MONOMER, MetaCyc_GCNS_2164_MONOMER, MetaCyc_GCNS_2203_MONOMER, MetaCyc_GCNS_2193_MONOMER